A KEGG organism pathway
Organism: Neurospora tetrasperma (Eukaryotes > Fungi > Ascomycetes > Sordariomycetes)
The steps and any description are KEGG's general ones. This genome's genes are matched to them by orthology.

## Reaction sequence 1
1. Nitrate => Nitrite. Nitrite + NAD+ + H2O <=> Nitrate + NADH + H+ (R00794, EC 1.7.1.1, 1.7.1.2). Catalysed by nitrate reductase (NAD(P)H): NEUTE1DRAFT_80350 (NEUTE1DRAFT80350). Alternatively: Nitrite + NADP+ + H2O <=> Nitrate + NADPH + H+ (R00796, EC 1.7.1.2, 1.7.1.3). Catalysed by nitrate reductase (NAD(P)H): NEUTE1DRAFT_80350.
2. Nitrite => Ammonia. Ammonia + 3 NAD+ + 2 H2O <=> Nitrite + 3 NADH + 3 H+ (R00787, EC 1.7.1.4). Catalysed by nitrite reductase (NAD(P)H): NEUTE1DRAFT_87025 (NEUTE1DRAFT87025). Alternatively: Ammonia + 3 NADP+ + 2 H2O <=> Nitrite + 3 NADPH + 3 H+ (R00789, EC 1.7.1.4). Catalysed by nitrite reductase (NAD(P)H): NEUTE1DRAFT_87025.

This pathway is Nitrogen cycle - Neurospora tetrasperma.
KEGG pathway nte01310
Class: Pathway map

This map is essentially the same as map00910 Nitrogen metabolism, but an emphasis here is how chemical compounds are transformed as a biogeochemical cycle and how different microorganisms are involved in specific transformation processes represented by KEGG module M numbers. They include: nitrogen fixation of converting atmospheric nitrogen to ammonia by diazotrophs, such as Rhizobium and Klebsiella, nitrification or oxidation of ammonia to nitrite and nitrate by denitrifying bacteria, such as Nitrosospira, denitrification or reduction of nitrate ultimately to molecular nitrogen by denitrifying bacteria, such as Pseudomonas, dissimilatory nitrate reduction from nitrate to ammonia by many bacteria including Enterobacteria, and annamox or anaerobic ammonium oxidation for conversion of nitrite and ammonium ion directly to molecular nitrogen by certain Planctomycetota. In the nitrogen cycle, eukaryotes are involved only in the energy-consuming assimilatory nitrate reduction. More details of organism groups responsible for each transformation step can be viewed from Taxonomy mapping.

## Modules complete in this genome
* Assimilatory nitrate reduction, nitrate => ammonia (M00531)
